JX_bin_8_pep (JianfengLiu1/Biohydrogen_GEMs_iMeta): Cell Envelope Biosynthesis
Organism: an organism or community that the file does not name
42 reactions and 17 genes.
The model file names no subsystems; reactions are grouped by the subsystem or pathway that their identifiers have in BiGG, VMH, KEGG or MetaCyc, so a group may be only a fragment of its pathway.

1. 3-hydroxyacyl-[acyl-carrier-protein] dehydratase (n-C8:0) (3HAD80), EC 2.3.1.-, 2.3.1.85, 2.3.1.86, 4.2.1.58, 4.2.1.59, 4.2.1.61
   (R)-3-Hydroxyoctanoyl-[acyl-carrier protein] -> H2O + Trans-Oct-2-enoyl-[acyl-carrier protein]  (cytosol)
   Genes: JX_bin_8_GM001724
   KEGG R04537; MetaNetX MNXR94888

2. Enoyl-[acyl-carrier-protein] reductase (NADH) (n-C8:0) (EAR80x), EC 2.3.1.-
   H+ + Nicotinamide adenine dinucleotide - reduced + Trans-Oct-2-enoyl-[acyl-carrier protein] -> Nicotinamide adenine dinucleotide + Octanoyl-ACP (n-C8:0ACP)  (cytosol)
   Genes: JX_bin_8_GM000345
   MetaNetX MNXR97867

3. Fatty-acyl-ACP hydrolase (FA80ACPHi), EC 3.1.2.21
   H2O + Octanoyl-ACP (n-C8:0ACP) -> Acyl carrier protein + H+ + Octanoate (n-C8:0)  (cytosol)
   MetaNetX MNXR99125

4. Acyl-[acyl-carrier-protein] synthetase  (n-C14:1) (AACPS2), EC 6.2.1.20
   Acyl carrier protein + ATP + Tetradecenoate (n-C14:1) -> AMP + Diphosphate + Cis-tetradec-7-enoyl-[acyl-carrier protein] (n-C14:1)  (cytosol)
   Genes: JX_bin_8_GM000952
   MetaNetX MNXR95141

5. Acyl-[acyl-carrier-protein] synthetase  (n-C16:1) (AACPS4)
   Acyl carrier protein + ATP + Hexadecenoate (n-C16:1) -> AMP + Cis-hexadec-9-enoyl-[acyl-carrier protein] (n-C16:1) + Diphosphate  (cytosol)
   Genes: JX_bin_8_GM000952
   MetaNetX MNXR95143

6. Acyl-[acyl-carrier-protein] synthetase  (n-C12:0) (AACPS7), EC 6.2.1.
   Acyl carrier protein + ATP + Dodecanoate (n-C12:0) -> AMP + Dodecanoyl-ACP (n-C12:0ACP) + Diphosphate  (cytosol)
   Genes: JX_bin_8_GM000952
   MetaNetX MNXR95146

7. Acyl-[acyl-carrier-protein] synthetase  (n-C8:0) (AACPS9), EC 6.2.1.
   Acyl carrier protein + ATP + Octanoate (n-C8:0) -> AMP + Octanoyl-ACP (n-C8:0ACP) + Diphosphate  (cytosol)
   Genes: JX_bin_8_GM000952
   MetaNetX MNXR95148

8. Enoyl-[acyl-carrier-protein] reductase (NADPH) (n-C8:0) (EAR80y), EC 2.3.1.86
   H+ + Nicotinamide adenine dinucleotide phosphate - reduced + Trans-Oct-2-enoyl-[acyl-carrier protein] -> Nicotinamide adenine dinucleotide phosphate + Octanoyl-ACP (n-C8:0ACP)  (cytosol)
   Genes: JX_bin_8_GM000345
   MetaNetX MNXR97868

9. D-alanine-D-alanine ligase (reversible) (ALAALAr), EC 6.3.2.4
   2 D-Alanine + ATP <-> ADP + D-Alanyl-D-alanine + H+ + Phosphate  (cytosol)
   Genes: JX_bin_8_GM001548
   Rhea 11224, 11225; KEGG R01150; MetaNetX MNXR95678

10. UDP-N-acetylmuramoyl-L-alanyl-D-glutamyl-meso-2,6-diaminopimeloyl-D-alanyl-D-alanine synthetase (UGMDDS), EC 6.3.2.10
   D-Alanyl-D-alanine + ATP + UDP-N-acetylmuramoyl-L-alanyl-D-gamma-glutamyl-meso-2,6-diaminopimelate -> ADP + H+ + Phosphate + UDP-N-acetylmuramoyl-L-alanyl-D-glutamyl-meso-2,6-diaminopimeloyl-D-alanyl-D-alanine  (cytosol)
   Genes: JX_bin_8_GM001596
   MetaNetX MNXR105094

11. Phospho-N-acetylmuramoyl-pentapeptide-transferase (meso-2,6-diaminopimelate) (PAPPT3), EC 2.7.8.13
   Undecaprenyl phosphate + UDP-N-acetylmuramoyl-L-alanyl-D-glutamyl-meso-2,6-diaminopimeloyl-D-alanyl-D-alanine -> Undecaprenyl-diphospho-N-acetylmuramoyl-L-alanyl-D-glutamyl-meso-2,6-diaminopimeloyl-D-alanyl-D-alanine + UMP  (cytosol)
   Genes: JX_bin_8_GM001597
   MetaNetX MNXR102373

12. UDP-N-acetylglucosamine-N-acetylmuramyl-(pentapeptide)pyrophosphoryl-undecaprenol N-acetylglucosamine transferase (UAGPT3), EC 2.4.1.227
   UDP-N-acetyl-D-glucosamine + Undecaprenyl-diphospho-N-acetylmuramoyl-L-alanyl-D-glutamyl-meso-2,6-diaminopimeloyl-D-alanyl-D-alanine -> H+ + Undecaprenyl-diphospho-N-acetylmuramoyl-(N-acetylglucosamine)-L-ala-D-glu-meso-2,6-diaminopimeloyl-D-ala-D-ala + UDP  (cytosol)
   Genes: JX_bin_8_GM001600
   Rhea 31227, 31228; KEGG R05032, R06174; MetaNetX MNXR139325

13. Ethanolamine ammonia-lyase (ETHAAL), EC 4.3.1.7
   Ethanolamine -> Acetaldehyde + Ammonium  (cytosol)
   Rhea 15313, 15314; KEGG R00749; MetaNetX MNXR97968

14. Fatty-acid-CoA ligase (decanoate transport via vectoral Co-A coupling) (FACOAL100t2pp)
   ATP [cytosol] + Coenzyme A [cytosol] + Decanoate (n-C10:0) [periplasm] + H+ [periplasm] -> AMP [cytosol] + Decanoyl-CoA (n-C10:0CoA) [cytosol] + H+ [cytosol] + Diphosphate [cytosol]
   Genes: JX_bin_8_GM000776 or JX_bin_8_GM001642
   MetaNetX MNXR99142

15. Fatty-acid-CoA thioesterase (decanoate) (FACOAE100), EC 3.1.2.2
   Decanoyl-CoA (n-C10:0CoA) + H2O -> Coenzyme A + Decanoate (n-C10:0) + H+  (cytosol)
   MetaNetX MNXR99127

16. Fatty-acid-CoA ligase (dodecanoate transport via vectoral Co-A coupling) (FACOAL120t2pp)
   ATP [cytosol] + Coenzyme A [cytosol] + Dodecanoate (n-C12:0) [periplasm] + H+ [periplasm] -> AMP [cytosol] + Dodecanoyl-CoA (n-C12:0CoA) [cytosol] + H+ [cytosol] + Diphosphate [cytosol]
   Genes: JX_bin_8_GM000776 or JX_bin_8_GM001642
   MetaNetX MNXR99144

17. Fatty-acid-CoA thioesterase (dodecanoate) (FACOAE120), EC 3.1.2.2
   Dodecanoyl-CoA (n-C12:0CoA) + H2O -> Coenzyme A + Dodecanoate (n-C12:0) + H+  (cytosol)
   MetaNetX MNXR99128

18. Fatty-acid-CoA ligase (tetradecanoate transport via vectoral Co-A coupling) (FACOAL140t2pp)
   ATP [cytosol] + Coenzyme A [cytosol] + H+ [periplasm] + Tetradecanoate (n-C14:0) [periplasm] -> AMP [cytosol] + H+ [cytosol] + Diphosphate [cytosol] + Tetradecanoyl-CoA (n-C14:0CoA) [cytosol]
   Genes: JX_bin_8_GM000776 or JX_bin_8_GM001642
   MetaNetX MNXR99147

19. Fatty-acid-CoA thioesterase (tetradecanoate) (FACOAE140), EC 3.1.2.2
   H2O + Tetradecanoyl-CoA (n-C14:0CoA) -> Coenzyme A + H+ + Tetradecanoate (n-C14:0)  (cytosol)
   MetaNetX MNXR99129

20. Fatty-acid-CoA ligase (tetradecenoate transport via vectoral Co-A coupling) (FACOAL141t2pp)
   ATP [cytosol] + Coenzyme A [cytosol] + H+ [periplasm] + Tetradecenoate (n-C14:1) [periplasm] -> AMP [cytosol] + H+ [cytosol] + Diphosphate [cytosol] + Tetradecenoyl-CoA (n-C14:1CoA) [cytosol]
   Genes: JX_bin_8_GM000776 or JX_bin_8_GM001642
   MetaNetX MNXR99149

21. Fatty-acid-CoA thioesterase (tetradecenoate) (FACOAE141)
   H2O + Tetradecenoyl-CoA (n-C14:1CoA) -> Coenzyme A + H+ + Tetradecenoate (n-C14:1)  (cytosol)
   MetaNetX MNXR99130

22. Fatty-acid-CoA ligase (hexadecanoate transport via vectoral Co-A coupling) (FACOAL160t2pp)
   ATP [cytosol] + Coenzyme A [cytosol] + H+ [periplasm] + Hexadecanoate (n-C16:0) [periplasm] -> AMP [cytosol] + H+ [cytosol] + Palmitoyl-CoA (n-C16:0CoA) [cytosol] + Diphosphate [cytosol]
   Genes: JX_bin_8_GM000776 or JX_bin_8_GM001642
   Rhea 51716, 51717; MetaNetX MNXR99155

23. Fatty-acid-CoA thioesterase (hexadecanoate) (FACOAE160), EC 3.1.2.2, 3.1.2.22
   H2O + Palmitoyl-CoA (n-C16:0CoA) -> Coenzyme A + H+ + Hexadecanoate (n-C16:0)  (cytosol)
   Rhea 16645, 16646; KEGG R01274; MetaNetX MNXR99131

24. Fatty-acid-CoA ligase (hexadecenoate transport via vectoral Co-A coupling) (FACOAL161t2pp)
   ATP [cytosol] + Coenzyme A [cytosol] + H+ [periplasm] + Hexadecenoate (n-C16:1) [periplasm] -> AMP [cytosol] + H+ [cytosol] + Hexadecenoyl-CoA (n-C16:1CoA) [cytosol] + Diphosphate [cytosol]
   Genes: JX_bin_8_GM000776 or JX_bin_8_GM001642
   MetaNetX MNXR99158

25. Fatty-acid-CoA thioesterase (hexadecenoate) (FACOAE161)
   H2O + Hexadecenoyl-CoA (n-C16:1CoA) -> Coenzyme A + H+ + Hexadecenoate (n-C16:1)  (cytosol)
   MetaNetX MNXR99132

26. Fatty-acid-CoA ligase (octadecanoate transport via vectoral Co-A coupling) (FACOAL180t2pp)
   ATP [cytosol] + Coenzyme A [cytosol] + H+ [periplasm] + Octadecanoate (n-C18:0) [periplasm] -> AMP [cytosol] + H+ [cytosol] + Diphosphate [cytosol] + Stearoyl-CoA (n-C18:0CoA) [cytosol]
   Genes: JX_bin_8_GM000776 or JX_bin_8_GM001642
   Rhea 51720, 51721; MetaNetX MNXR99167

27. Fatty-acid-CoA ligase (octadecenoate transport via vectoral Co-A coupling) (FACOAL181t2pp)
   ATP [cytosol] + Coenzyme A [cytosol] + H+ [periplasm] + Octadecenoate (n-C18:1) [periplasm] -> AMP [cytosol] + H+ [cytosol] + Octadecenoyl-CoA (n-C18:1CoA) [cytosol] + Diphosphate [cytosol]
   Genes: JX_bin_8_GM000776 or JX_bin_8_GM001642
   MetaNetX MNXR99173

28. Fatty-acid-CoA thioesterase (octadecenoate) (FACOAE181)
   H2O + Octadecenoyl-CoA (n-C18:1CoA) -> Coenzyme A + H+ + Octadecenoate (n-C18:1)  (cytosol)
   MetaNetX MNXR99134

29. Fatty-acid-CoA ligase (hexanoate transport via vectoral Co-A coupling) (FACOAL60t2pp)
   ATP [cytosol] + Coenzyme A [cytosol] + H+ [periplasm] + Hexanoate (n-C6:0) [periplasm] -> AMP [cytosol] + H+ [cytosol] + Hexanoyl-CoA (n-C6:0CoA) [cytosol] + Diphosphate [cytosol]
   Genes: JX_bin_8_GM000776 or JX_bin_8_GM001642
   MetaNetX MNXR99204

30. Fatty-acid-CoA ligase (octanoate transport via vectoral Co-A coupling) (FACOAL80t2pp)
   ATP [cytosol] + Coenzyme A [cytosol] + H+ [periplasm] + Octanoate (n-C8:0) [periplasm] -> AMP [cytosol] + H+ [cytosol] + Octanoyl-CoA (n-C8:0CoA) [cytosol] + Diphosphate [cytosol]
   Genes: JX_bin_8_GM000776 or JX_bin_8_GM001642
   Rhea 51824, 51825; MetaNetX MNXR99206

31. Fatty-acid-CoA thioesterase (octanoate) (FACOAE80)
   H2O + Octanoyl-CoA (n-C8:0CoA) -> Coenzyme A + H+ + Octanoate (n-C8:0)  (cytosol)
   Rhea 30143, 30144; MetaNetX MNXR99140

32. Glucosamine-1-phosphate N-acetyltransferase (G1PACT), EC 2.3.1.157, 2.3.1.4
   Acetyl-CoA + D-Glucosamine 1-phosphate -> N-Acetyl-D-glucosamine 1-phosphate + Coenzyme A + H+  (cytosol)
   Genes: JX_bin_8_GM001336
   MetaNetX MNXR99841

33. UDP-N-acetylglucosamine diphosphorylase (UAGDP), EC 2.7.7.23
   N-Acetyl-D-glucosamine 1-phosphate + H+ + UTP -> Diphosphate + UDP-N-acetyl-D-glucosamine  (cytosol)
   Genes: JX_bin_8_GM001336
   MetaNetX MNXR105033

34. UDP-N-acetylglucosamine 1-carboxyvinyltransferase (UAGCVT), EC 2.5.1.7
   Phosphoenolpyruvate + UDP-N-acetyl-D-glucosamine -> Phosphate + UDP-N-acetyl-3-O-(1-carboxyvinyl)-D-glucosamine  (cytosol)
   Genes: JX_bin_8_GM000177
   Rhea 18681, 18682; KEGG R00660; MetaNetX MNXR105032

35. UDP-N-acetylenolpyruvoylglucosamine reductase (UAPGR), EC 1.3.1.98
   H+ + Nicotinamide adenine dinucleotide phosphate - reduced + UDP-N-acetyl-3-O-(1-carboxyvinyl)-D-glucosamine -> Nicotinamide adenine dinucleotide phosphate + UDP-N-acetylmuramate  (cytosol)
   Genes: JX_bin_8_GM001067
   Rhea 12248, 12249; KEGG R03192; MetaNetX MNXR141027

36. UDP-N-acetylmuramoyl-L-alanine synthetase (UAMAS), EC 6.3.2.8
   L-Alanine + ATP + UDP-N-acetylmuramate -> ADP + H+ + Phosphate + UDP-N-acetylmuramoyl-L-alanine  (cytosol)
   Genes: JX_bin_8_GM001601
   Rhea 23372, 23373; KEGG R03193; MetaNetX MNXR141024

37. UDP-N-acetylmuramoyl-L-alanyl-D-glutamate synthetase (UAMAGS), EC 6.3.2.9
   ATP + D-Glutamate + UDP-N-acetylmuramoyl-L-alanine -> ADP + H+ + Phosphate + UDP-N-acetylmuramoyl-L-alanyl-D-glutamate  (cytosol)
   Genes: JX_bin_8_GM001598
   Rhea 16429, 16430; KEGG R02783; MetaNetX MNXR105038

38. UDP-N-acetylmuramoyl-L-alanyl-D-glutamyl-meso-2,6-diaminopimelate synthetase (UAAGDS), EC 6.3.2.13
   Meso-2,6-Diaminoheptanedioate + ATP + UDP-N-acetylmuramoyl-L-alanyl-D-glutamate -> ADP + H+ + Phosphate + UDP-N-acetylmuramoyl-L-alanyl-D-gamma-glutamyl-meso-2,6-diaminopimelate  (cytosol)
   Genes: JX_bin_8_GM001595
   MetaNetX MNXR105013

39. Glutamate racemase (GLUR), EC 5.1.1.3
   D-Glutamate <-> L-Glutamate  (cytosol)
   Genes: JX_bin_8_GM000394
   Rhea 12813, 12814; KEGG R00260; MetaNetX MNXR100288

40. Phosphoglucosamine mutase (PGAMT), EC 5.4.2.10
   D-Glucosamine 1-phosphate <-> D-Glucosamine 6-phosphate  (cytosol)
   Rhea 23424, 23425; KEGG R02060; MetaNetX MNXR102526

41. Undecaprenyl-diphosphatase (UDCPDP)
   H2O + Undecaprenyl diphosphate -> H+ + Phosphate + Undecaprenyl phosphate  (cytosol)
   Genes: JX_bin_8_GM000139
   Rhea 17069, 17070; MetaNetX MNXR105042

42. Glutamine-fructose-6-phosphate transaminase (GF6PTA), EC 2.6.1.16
   D-Fructose 6-phosphate + L-Glutamine -> D-Glucosamine 6-phosphate + L-Glutamate  (cytosol)